One subsystem of AGORA 1.03 Eggerthella lenta DSM 2243, a genome-scale metabolic model of Eggerthella lenta DSM 2243: 4 reactions and 6 genes.

1. N-acetylglutamate synthase, EC 2.3.1.1
   Acetyl-CoA + L-glutamate(1-) => N-acetyl-L-glutamate(2-) + CoA + H+  (cytosol)
   Genes: g.1738.peg.1371 or g.1738.peg.670

2. N-acetyl-g-glutamyl-phosphate reductase, EC 1.2.1.38
   2-acetamido-5-oxopentanoate + NADP+ + phosphate <=> N-acetyl-L-gamma-glutamyl phosphate(3-) + H+ + NADPH  (cytosol)
   Genes: g.1738.peg.1367

3. L-Glutamate 5-Semialdehyde Dehydratase (Spontaneous)
   L-Glutamate 5-semialdehyde => 1-Pyrroline-5-carboxylate + H2O + H+  (cytosol)

4. ornithine carbamoyltransferase, EC 2.1.3.3
   Carbamoyl phosphate + Ornithine <=> L-citrulline + H+ + phosphate  (cytosol)
   Genes: g.1738.peg.2699 or g.1738.peg.2136 or g.1738.peg.845

Genes: g.1738.peg.1371, g.1738.peg.670, g.1738.peg.1367, g.1738.peg.2699, g.1738.peg.2136, g.1738.peg.845

Subsystem: Urea cycle